A KEGG organism pathway
Organism: Escherichia coli O55:H7 CB9615 (EPEC) (Prokaryotes > Bacteria > Enterobacteria > Escherichia)
Derived from the reference map by orthology, which does not show that the pathway is active here.

## Reactions
* Succinate + Quinone => Fumarate + Hydroquinone. Quinone + Succinate <=> Hydroquinone + Fumarate (R02164, EC 1.3.5.1). Catalysed by succinate dehydrogenase flavoprotein subunit: sdhA (G2583_0878); succinate dehydrogenase iron-sulfur subunit: sdhB (G2583_0879); succinate dehydrogenase cytochrome b subunit: sdhC (G2583_0876); succinate dehydrogenase membrane anchor subunit: sdhD (G2583_0877); succinate dehydrogenase flavoprotein subunit: frdA (G2583_4983); succinate dehydrogenase iron-sulfur subunit: frdB (G2583_4982); succinate dehydrogenase subunit C: frdC (G2583_4981); succinate dehydrogenase subunit D: frdD (G2583_4980).
* Ubiquinone + NADH + H+ => Ubiquinol + NAD+. Ubiquinone + NADH + H+ + 4 H+ <=> Ubiquinol + NAD+ + 4 H+ (R11945, EC 7.1.1.2). Catalysed by NADH-quinone oxidoreductase subunit A: nuoA (G2583_2825); NADH-quinone oxidoreductase subunit B: nuoB (G2583_2824); NADH-quinone oxidoreductase subunit E: nuoE (G2583_2822); NADH-quinone oxidoreductase subunit F: nuoF (G2583_2821); NADH-quinone oxidoreductase subunit G: nuoG (G2583_2820); NADH-quinone oxidoreductase subunit H: nuoH (G2583_2819); NADH-quinone oxidoreductase subunit I: nuoI (G2583_2818); NADH-quinone oxidoreductase subunit J: nuoJ (G2583_2817); NADH-quinone oxidoreductase subunit K: nuoK (G2583_2816); NADH-quinone oxidoreductase subunit L: nuoL (G2583_2815); NADH-quinone oxidoreductase subunit M: nuoM (G2583_2814); NADH-quinone oxidoreductase subunit N: nuoN (G2583_2813); NADH-quinone oxidoreductase subunit C/D: nuoC (G2583_2823).

## Other genes on the map
* ndh (G2583_1369): NADH dehydrogenase [K03885; EC 1.6.5.9]
* cyoE (G2583_0540): Protoheme IX farnesyltransferase [K02257; EC 2.5.1.141]
* cyoD (G2583_0541): Cytochrome O ubiquinol oxidase protein CyoD [K02300]
* cyoC (G2583_0542): Cytochrome o ubiquinol oxidase subunit 3 [K02299]
* cyoB (G2583_0543): Ubiquinol oxidase subunit 1 (Ubiquinol oxidase polypeptide I) (Cytochrome o subunit 1) (Oxidase BO(3) subunit 1) [K02298; EC 7.1.1.3]
* cyoA (G2583_0544): Cytochrome o ubiquinol oxidase, subunit II [K02297; EC 7.1.1.3]
* cydA (G2583_0899): Cytochrome d ubiquinol oxidase subunit 1 [K00425; EC 7.1.1.7]
* appC (G2583_1213): Cytochrome bd-II oxidase, subunit I [K00425; EC 7.1.1.7]
* cydB (G2583_0900): Cytochrome d ubiquinol oxidase subunit 2 [K00426; EC 7.1.1.7]
* appB (G2583_1214): Cytochrome bd-II oxidase, subunit II [K00426; EC 7.1.1.7]
* ybgT (G2583_0901): hypothetical protein [K00424; EC 7.1.1.7]
* atpA (G2583_4530): ATP synthase subunit alpha [K02111; EC 7.1.2.2, 7.2.2.1]
* atpD (G2583_4528): ATP synthase subunit beta [K02112; EC 7.1.2.2, 7.2.2.1]
* atpG (G2583_4529): ATP synthase gamma chain [K02115]
* atpH (G2583_4531): ATP synthase delta chain [K02113]
* atpC (G2583_4527): ATP synthase epsilon chain [K02114]
* atpB (G2583_4534): ATP synthase A chain [K02108]
* atpF (G2583_4532): ATP synthase B chain [K02109]
* atpE (G2583_4533): ATP synthase C chain [K02110]
* ppa (G2583_5056): Inorganic pyrophosphatase [K01507; EC 3.6.1.1]
* ppk (G2583_3024): Polyphosphate kinase [K00937; EC 2.7.4.1]

The pathway described above: Oxidative phosphorylation - Escherichia coli O55:H7 CB9615 (EPEC)
KEGG pathway eok00190
Class: Metabolism > Energy metabolism

## Modules complete in this genome
* Fumarate reductase, prokaryotes (M00150)
* Cytochrome bd ubiquinol oxidase (M00153)
* NADH:quinone oxidoreductase, prokaryotes (M00144)
* Succinate dehydrogenase, prokaryotes (M00149)
* Cytochrome o ubiquinol oxidase (M00417)
* F-type ATPase, prokaryotes and chloroplasts (M00157)
